L_lactis_3A (DriesClose/Validation-PaRMMoSaHN): lipoate biosynthesis and incorporation II
Organism: an organism or community that the file does not name
3 reactions and 1 gene.

1. ATP:lipoate adenylyltransferase, EC 6.3.1.20, 2.7.7.63
   ATP + Lipoate → PPi + Lipoyl-AMP  (cytosol)
   Genes: EABAIN_00245

2. rxn07585, EC 6.3.1.20, 2.7.7.63
   Lipoyl-AMP + Apoprotein → 2 H+ + AMP + Protein N6-(lipoyl)lysine  (cytosol)
   Genes: EABAIN_00245

3. ATP:lipoate adenylyltransferase, EC 6.3.1.20, 2.7.7.63
   ATP + (R)-Lipoic acid → PPi + Lipoyl-AMP  (cytosol)
   Genes: EABAIN_00245